One subsystem of Imatm1 (ssbio/Alveolar-Macrophage), a genome-scale metabolic model of Homo sapiens: 6 reactions and 19 genes.

1. S-(hydroxymethyl)glutathione dehydrogenase, EC 1.1.1.284
   formylglutathione + H+ + NADH <=> hydroxymethylglutathione + NAD+  (cytosol)
   Genes: ADH5
   Evidence: PMID 18288723

2. glutathione:hydrogen-peroxide oxidoreductase, EC 1.11.1.9, 1.11.1.15
   2 GSH + H2O2 => GSSG + 2 H2O  (cytosol)
   Genes: GPX7 or PRDX1 or PRDX6 or PRDX5 or GPX8 or PRDX3 or GPX4 or PRDX2 or GPX2 or GPX6 or GPX3 or GPX5 or GPX1
   Evidence: PMID 12427732, 2229017, 25178, 28781, 4209402, 6882790, 7437054

3. glutathione:hydrogen-peroxide oxidoreductase, EC 1.11.1.9, 1.11.1.15
   2 GSH + H2O2 => GSSG + 2 H2O  (extracellular)
   Genes: GPX7 or PRDX1 or PRDX6 or PRDX5 or GPX8 or PRDX3 or GPX4 or PRDX2 or GPX2 or GPX6 or GPX3 or GPX5 or GPX1
   Evidence: PMID 12427732, 2229017, 25178, 28781, 4209402, 6882790, 7437054

4. glutathione:hydrogen-peroxide oxidoreductase, EC 1.11.1.9, 1.11.1.15
   2 GSH + H2O2 => GSSG + 2 H2O  (mitochondria)
   Genes: GPX7 or PRDX1 or PRDX6 or PRDX5 or GPX8 or PRDX3 or GPX4 or PRDX2 or GPX2 or GPX6 or GPX3 or GPX5 or GPX1
   Evidence: PMID 12427732, 2229017, 25178, 28781, 4209402, 6882790, 7437054

5. L-cysteinylglycine dipeptidase, EC 3.4.11.1, 3.4.11.2
   cys-gly + H2O => cysteine + glycine  (extracellular)
   Genes: LAP3 or NPEPPS or ANPEP
   Evidence: PMID 16189153, 9751082

6. MAR08770, EC 2.3.2.4
   (5-L-glutamyl)-L-amino acid [extracellular] => 5-oxoproline [cytosol] + alanine [cytosol]
   Genes: GGCT or GGACT

Genes: ADH5, GPX7, PRDX1, PRDX6, PRDX5, GPX8, PRDX3, GPX4, PRDX2, GPX2, GPX6, GPX3, GPX5, GPX1, LAP3, NPEPPS, ANPEP, GGCT, GGACT

Subsystem: Glutathione metabolism